One subsystem of AGORA2 Escherichia coli P0304777 9, a genome-scale metabolic model of Escherichia coli P0304777 9, version 2.01: 22 reactions and 28 genes.

- ammonioacetone + H2O + O2 → Hydrogen peroxide + methylglyoxal + Ammonium in the cytosol. Aminoacetone:Oxygen Oxidoreductase (Deaminating) (Flavin-Containing) (EC 1.4.3.21, 1.4.3.4, 1.4.3.6), encoded by ECP03047779_RS07730.
- L-aspartate + ATP → 4-Phospho-L-aspartate + ADP in the cytosol. aspartate kinase, irreversible, encoded by 1116170.3.4144.peg or 1116170.3.4235.peg or 1116170.3.4730.peg.
- L-Aspartate 4-semialdehyde + NADP+ + phosphate ⇌ 4-Phospho-L-aspartate + H+ + NADPH in the cytosol. aspartate-semialdehyde dehydrogenase (EC 1.2.1.11), encoded by 1116170.3.2439_2.peg or 1116170.3.3550_2.peg.
- Choline + NAD+ → betaine aldehyde + H+ + NADH in the cytosol. choline dehydrogenase (EC 1.1.1.-, 1.1.1.1), encoded by ECP03047779_RS01555.
- betaine aldehyde + H2O + NAD+ → glycine betaine + 2 H+ + NADH in the cytosol. betaine-aldehyde dehydrogenase (EC 1.2.1.8), encoded by ECP03047779_RS01560.
- betaine aldehyde + H2O + NADP+ → glycine betaine + 2 H+ + NADPH in the cytosol. betaine-aldehyde dehydrogenase (EC 1.2.1.8), encoded by ECP03047779_RS01560.
- L-homoserine + NAD+ ⇌ L-Aspartate 4-semialdehyde + H+ + NADH in the cytosol. homoserine dehydrogenase (NADH) (EC 1.1.1.3), encoded by 1116170.3.4144_1.peg or 1116170.3.4730_1.peg.
- L-homoserine + NADP+ ⇌ L-Aspartate 4-semialdehyde + H+ + NADPH in the cytosol. homoserine dehydrogenase (NADPH) (EC 1.1.1.3), encoded by 1116170.3.4144.peg or 1116170.3.4730.peg.
- ATP + L-homoserine → ADP + H+ + O-phosphonato-L-homoserine(2-) in the cytosol. homoserine kinase (EC 2.7.1.39), encoded by 1116170.3.4731_6.peg.
- H2O + O-phosphonato-L-homoserine(2-) → phosphate + L-threonine in the cytosol. Threonine Synthase (EC 4.2.3.1), encoded by 1116170.3.4732.peg.
- L-threonine → Acetaldehyde + Glycine in the cytosol. Threonine aldolase, encoded by 1116170.3.948.peg.
- Glycine + H+ + Lipoylprotein → S-Aminomethyldihydrolipoylprotein + CO2 in the cytosol. glycine-cleavage complex (EC 1.4.4.2), encoded by ECP03047779_RS15480.
- S-Aminomethyldihydrolipoylprotein + 5,6,7,8-Tetrahydrofolate → Dihydrolipolprotein + 5,10-Methylenetetrahydrofolate + Ammonium in the cytosol. glycine cleavage complex (EC 2.1.2.10), encoded by ECP03047779_RS15485 and ECP03047779_RS15490.
- Dihydrolipolprotein + NAD+ → H+ + Lipoylprotein + NADH in the cytosol. glycine-cleavage complex (EC 1.8.1.4), encoded by ECP03047779_RS00575 or (ECP03047779_RS15485 and ECP03047779_RS15480) or (unknown gene and ECP03047779_RS15485 and unknown gene).
- L-serine + 5,6,7,8-Tetrahydrofolate ⇌ Glycine + H2O + 5,10-Methylenetetrahydrofolate in the cytosol. Glycine Hydroxymethyltransferase, Reversible (EC 2.1.2.1), encoded by 1116170.3.2658.peg.
- Acetyl-CoA + Glycine ⇌ L-2-amino-3-oxobutanoic acid + CoA in the cytosol. glycine C-acetyltransferase (EC 2.3.1.29), encoded by 1116170.3.3133_5.peg or 1116170.3.3763_4.peg.
- NAD+ + L-threonine → L-2-amino-3-oxobutanoic acid + H+ + NADH in the cytosol. L-threonine dehydrogenase (EC 1.1.1.103), encoded by 1116170.3.3762.peg.
- L-threonine → 2-Oxobutanoate + Ammonium in the cytosol. L-Threonine Deaminase (EC 4.3.1.19), encoded by 1116170.3.3287_2.peg or 1116170.3.3969_3.peg.
- 3-Phospho-D-glycerate + NAD+ ⇌ 3-phosphonatooxypyruvate(3-) + H+ + NADH in the cytosol. 3-Phospho-D-glycerateNAD+ 2-oxidoreductase (EC 1.1.1.95), encoded by 1116170.3.1122.peg.
- 3-phosphonatooxypyruvate(3-) + L-glutamate → 2-Oxoglutarate + O-Phospho-L-serine in the cytosol. Phosphoserine Transaminase (EC 2.6.1.52), encoded by 1116170.3.987_2.peg.
- H2O + O-Phospho-L-serine → phosphate + L-serine in the cytosol. Phosphoserine Phosphatase (L-Serine) (EC 3.1.3.3), encoded by 1116170.3.2668_6.peg or 1116170.3.4713_4.peg.
- D-serine → Ammonium + Pyruvate in the cytosol. d_Serine deaminase (EC 4.3.1.18), encoded by ECP03047779_RS12590.

Genes: ECP03047779_RS07730, 1116170.3.2439_2.peg, 1116170.3.3550_2.peg, 1116170.3.4144.peg, 1116170.3.4235.peg, 1116170.3.4730.peg, ECP03047779_RS01560, ECP03047779_RS01555, ECP03047779_RS15480, ECP03047779_RS15485, ECP03047779_RS15490, ECP03047779_RS00575, 1116170.3.2658.peg, 1116170.3.3133_5.peg, 1116170.3.3763_4.peg, 1116170.3.4144_1.peg, 1116170.3.4730_1.peg, 1116170.3.4731_6.peg, 1116170.3.1122.peg, 1116170.3.987_2.peg, 1116170.3.2668_6.peg, 1116170.3.4713_4.peg, ECP03047779_RS12590, 1116170.3.948.peg, 1116170.3.3762.peg, 1116170.3.3287_2.peg, 1116170.3.3969_3.peg, 1116170.3.4732.peg

Subsystem: Glycine, serine, alanine, and threonine metabolism